Inorganic Ion Transport and Metabolism in an organism or community that the file does not name
Subsystem of SRR9206120.asm1 (Gibbons-Lab/2021_microbiome_course_data), a genome-scale metabolic model of an organism or community that the file does not name. It holds 54 reactions and 52 genes.
The model file names no subsystems; reactions are grouped by the subsystem or pathway that their identifiers have in BiGG, VMH, KEGG or MetaCyc, so a group may be only a fragment of its pathway.

1. Calcium / sodium antiporter (1:1)
   Calcium [cytosol] + Sodium [periplasm] <-> Calcium [periplasm] + Sodium [cytosol]
   Genes: k141_68_5

2. Copper (Cu+2) ABC transporter (periplasm), EC 3.6.3.4
   ATP [cytosol] + Copper [cytosol] + H2O [cytosol] -> ADP [cytosol] + Copper [periplasm] + H+ [cytosol] + Phosphate [cytosol]
   Genes: k141_27_3 or k141_72_10

3. 23dhbsz3  Fe III import
   2-3-dihydroxybenzoylserine trimer-Fe-III [extracellular space] + H+ [periplasm] -> 2-3-dihydroxybenzoylserine trimer-Fe-III [periplasm] + H+ [cytosol]
   Genes: k141_103_11

4. 23dhbsz3 Fe III transport via ABC system periplasm
   ATP [cytosol] + 2-3-dihydroxybenzoylserine trimer-Fe-III [periplasm] + H2O [cytosol] -> ADP [cytosol] + 2-3-dihydroxybenzoylserine trimer-Fe-III [cytosol] + H+ [cytosol] + Phosphate [cytosol]
   Genes: k141_5_8 and k141_60_36

5. Fe3dhbzs3 Fe III reduction and offloading
   Flavin adenine dinucleotide reduced + 2 2-3-dihydroxybenzoylserine trimer-Fe-III -> 2 2-3-dihydroxybenzoylserine trimer + Flavin adenine dinucleotide oxidized + 2 Fe2+ + 4 H+  (cytosol)

6. 23DHBS polymer hydrolase
   2-3-dihydroxybenzoylserine trimer + H2O -> 2-3-dihydroxybenzoylserine dimer + 2,3-dihydroxybenzoylserine + H+  (cytosol)

7. 23DHBS polymer hydrolase
   2-3-dihydroxybenzoylserine dimer + H2O -> 2 2,3-dihydroxybenzoylserine + H+  (cytosol)

8. Iron (II) transport via ABC system (periplasm)
   ATP [cytosol] + Fe2+ [periplasm] + H2O [cytosol] -> ADP [cytosol] + Fe2+ [cytosol] + H+ [cytosol] + Phosphate [cytosol]
   Genes: k141_10_125 or k141_91_70

9. Iron (II) transport in via proton symport (periplasm)
   Fe2+ [periplasm] + H+ [periplasm] -> Fe2+ [cytosol] + H+ [cytosol]
   Genes: k141_99_59

10. Iron transport from ferric-dicitrate via ABC system (periplasm)
   ATP [cytosol] + Fe(III)dicitrate [periplasm] + H2O [cytosol] -> ADP [cytosol] + 2 Citrate [cytosol] + Iron (Fe3+) [cytosol] + H+ [cytosol] + Phosphate [cytosol]
   Genes: k141_5_9 or (k141_5_8 and k141_60_36) or (k141_5_8 and k141_88_38)

11. Fe-enterobactin transport via ABC system (periplasm), EC 3.6.3.34
   ATP [cytosol] + Fe-enterobactin [periplasm] + H2O [cytosol] -> ADP [cytosol] + Fe-enterobactin [cytosol] + H+ [cytosol] + Phosphate [cytosol]
   Genes: k141_5_8 and k141_60_36

12. Fe-enterobactin reduction (Fe(III)-unloading)
   Flavin adenine dinucleotide reduced + 2 Fe-enterobactin -> 2 Enterochelin + Flavin adenine dinucleotide oxidized + 2 Fe2+ + 2 H+  (cytosol)

13. Enterochelin transport (secretion periplasm)
   Enterochelin [periplasm] + H+ [periplasm] -> Enterochelin [extracellular space] + H+ [cytosol]

14. Ferroxidase, EC 1.16.3.1
   4 Fe2+ + 4 H+ + O2 -> 4 Iron (Fe3+) + 2 H2O  (periplasm)

15. Iron (III) transport via ABC system (periplasm to cytoplasm), EC 3.6.3.30
   ATP [cytosol] + Iron (Fe3+) [periplasm] + H2O [cytosol] -> ADP [cytosol] + Iron (Fe3+) [cytosol] + H+ [cytosol] + Phosphate [cytosol]
   Genes: k141_41_67 or k141_88_38 or (k141_63_11 and k141_88_38)

16. Mercury (Hg+2) ABC transporter (periplasm)
   ATP [cytosol] + H2O [cytosol] + Mercury charged 2 [cytosol] -> ADP [cytosol] + H+ [cytosol] + Mercury charged 2 [periplasm] + Phosphate [cytosol]
   Genes: k141_27_3

17. Magnesium (+2) transport in via diffusion
   Magnesium [periplasm] -> Magnesium [cytosol]
   Genes: k141_51_13 or k141_84_101

18. Magnesium (Mg+2) ABC transporter (ubtake, periplasm), EC 3.6.3.2
   ATP [cytosol] + H2O [cytosol] + Magnesium [periplasm] -> ADP [cytosol] + H+ [cytosol] + Magnesium [cytosol] + Phosphate [cytosol]
   Genes: k141_113_26 or k141_41_153 or (k141_7_79 and k141_84_101)

19. Manganese Mn2 transport via ABC system periplasm, EC 3.6.3.35
   ATP [cytosol] + H2O [cytosol] + Manganese [periplasm] -> ADP [cytosol] + H+ [cytosol] + Manganese [cytosol] + Phosphate [cytosol]
   Genes: k141_14_14 or k141_49_20 or k141_91_70 or k141_96_34

20. Sodium proton antiporter (H:NA is 2) (periplasm)
   2 H+ [periplasm] + Sodium [cytosol] -> 2 H+ [cytosol] + Sodium [periplasm]
   Genes: k141_99_52

21. Sodium transport out via proton antiport (cytoplasm to periplasm)
   H+ [periplasm] + Sodium [cytosol] -> H+ [cytosol] + Sodium [periplasm]
   Genes: k141_118_7 or k141_73_40 or k141_76_21 or k141_79_107

22. Ammonia reversible transport (periplasm)
   Ammonium [periplasm] <-> Ammonium [cytosol]
   Genes: k141_55_65 (can also be spontaneous)

23. Nitrite transport in via proton symport, reversible (periplasm)
   H+ [periplasm] + Nitrite [periplasm] -> H+ [cytosol] + Nitrite [cytosol]
   Genes: k141_84_36

24. O2 transport via diffusion (periplasm)
   O2 [periplasm] <-> O2 [cytosol]
   Genes: none (spontaneous)

25. Phosphate reversible transport via symport (periplasm)
   H+ [periplasm] + Phosphate [periplasm] -> H+ [cytosol] + Phosphate [cytosol]
   Genes: k141_111_34

26. Phosphate export via facillated diffusion (periplasm)
   Phosphate [cytosol] -> Phosphate [periplasm]
   Genes: k141_113_13

27. Phosphate transport via ABC system (uptake, periplasm), EC 3.6.3.27
   ATP [cytosol] + H2O [cytosol] + Phosphate [periplasm] -> ADP [cytosol] + H+ [cytosol] + 2 Phosphate [cytosol]
   Genes: k141_100_17 and k141_100_18 and k141_100_19

28. Salmochelin S4 Fe III transport via ABC system periplasm
   ATP [cytosol] + H2O [cytosol] + Salmochelin-S4-Fe-III [periplasm] -> ADP [cytosol] + H+ [cytosol] + Phosphate [cytosol] + Salmochelin-S4-Fe-III [cytosol]
   Genes: k141_5_8 and k141_60_36

29. Salmochelin S4 Fe III reduction Fe III unloading
   Flavin adenine dinucleotide reduced + 2 Salmochelin-S4-Fe-III -> Flavin adenine dinucleotide oxidized + 2 Fe2+ + 4 H+ + 2 Salmochelin-S4  (cytosol)

30. Salmochelin S4 transport secretion periplasm
   H+ [periplasm] + Salmochelin-S4 [periplasm] -> H+ [cytosol] + Salmochelin-S4 [extracellular space]

31. Selenite transport via diffusion, cytosol
   Selenite [extracellular space] <-> Selenite [cytosol]

32. Selenatenate transport via ABC system (periplasm)
   ATP [cytosol] + H2O [cytosol] + Selenate [periplasm] -> ADP [cytosol] + H+ [cytosol] + Phosphate [cytosol] + Selenate [cytosol]
   Genes: k141_47_8 or k141_63_11 or k141_88_38

33. SELt
   Selenate [extracellular space] <-> Selenate [cytosol]

34. Selenate transport via proton symport (periplasm)
   2 H+ [periplasm] + Selenate [periplasm] -> 2 H+ [cytosol] + Selenate [cytosol]
   Genes: k141_63_11

35. Selenite ABC transporter (periplasm)
   ATP [cytosol] + H2O [cytosol] + Selenite [periplasm] -> ADP [cytosol] + H+ [cytosol] + Phosphate [cytosol] + Selenite [cytosol]
   Genes: k141_63_11

36. Selenite transport via proton symport (periplasm)
   H+ [periplasm] + Selenite [periplasm] -> H+ [cytosol] + Selenite [cytosol]
   Genes: k141_63_11

37. Sulfate transport in via proton symport (periplasm to cytoplasm)
   H+ [periplasm] + Sulfate [periplasm] -> H+ [cytosol] + Sulfate [cytosol]
   Genes: k141_108_22

38. Sulfate transport via ABC system (periplasm), EC 3.6.3.25
   ATP [cytosol] + H2O [cytosol] + Sulfate [periplasm] -> ADP [cytosol] + H+ [cytosol] + Phosphate [cytosol] + Sulfate [cytosol]
   Genes: k141_100_18 or k141_116_5 or k141_47_8 or k141_63_11 or k141_65_2 or (k141_100_18 and k141_65_2)

39. Thiosulfate transport via ABC system (periplasm), EC 3.6.3.25
   ATP [cytosol] + H2O [cytosol] + Thiosulfate [periplasm] -> ADP [cytosol] + H+ [cytosol] + Phosphate [cytosol] + Thiosulfate [cytosol]
   Genes: k141_47_8 or k141_63_11

40. Cadmium (Cd+2) ABC transporter (periplasm), EC 3.6.3.3, 3.6.3.46
   ATP [cytosol] + Cadmium [cytosol] + H2O [cytosol] -> ADP [cytosol] + Cadmium [periplasm] + H+ [cytosol] + Phosphate [cytosol]
   Genes: k141_27_3

41. Cadmium (+2) transport in via permease (no H+)
   Cadmium [periplasm] -> Cadmium [cytosol]

42. Chloride transport out via proton antiport (2:1) (periplasm)
   2 Chloride [cytosol] + H+ [periplasm] -> 2 Chloride [periplasm] + H+ [cytosol]
   Genes: k141_111_21 or k141_95_55

43. Chloride ion transport in via diffusion (periplasm)
   Chloride [periplasm] -> Chloride [cytosol]

44. Cobalt (Co+2) ABC transporter (periplasm)
   ATP [cytosol] + Co2+ [cytosol] + H2O [cytosol] -> ADP [cytosol] + Co2+ [periplasm] + H+ [cytosol] + Phosphate [cytosol]
   Genes: k141_27_3 or k141_88_38

45. Cobalt transport in via permease (no H+)
   Co2+ [periplasm] -> Co2+ [cytosol]
   Genes: k141_51_13

46. Cobalt II transport via ABC system periplasm I
   ATP [cytosol] + Co2+ [periplasm] + H2O [cytosol] -> ADP [cytosol] + Co2+ [cytosol] + H+ [cytosol] + Phosphate [cytosol]
   Genes: k141_73_49 or k141_88_38

47. Potassium ABC transporter (periplasm), EC 3.6.3.10, 3.6.3.12
   ATP [cytosol] + H2O [cytosol] + Potassium [periplasm] -> ADP [cytosol] + H+ [cytosol] + Potassium [cytosol] + Phosphate [cytosol]
   Genes: (k141_45_1 and k141_45_2) or (k141_45_1 and k141_45_2 and k141_45_3) or (k141_45_1 and k141_45_2 and k141_45_3 and k141_45_5)

48. Potassium transport out via proton antiport (periplasm)
   H+ [periplasm] + Potassium [cytosol] -> H+ [cytosol] + Potassium [periplasm]
   Genes: k141_107_122 or k141_118_7 or k141_84_81

49. Potassium transport in via proton symport (periplasm)
   H+ [periplasm] + Potassium [periplasm] -> H+ [cytosol] + Potassium [cytosol]
   Genes: k141_111_3 or k141_7_65 or k141_7_77 or k141_84_44

50. Nickle (Ni+2) ABC transporter (periplasm), EC 3.6.3.24
   ATP [cytosol] + H2O [cytosol] + Nickel [cytosol] -> ADP [cytosol] + H+ [cytosol] + Nickel [periplasm] + Phosphate [cytosol]
   Genes: k141_27_3

51. Nickel (+2) transport in via permease (no H+)
   Nickel [periplasm] -> Nickel [cytosol]
   Genes: k141_51_13

52. Nickel transport via ABC system (uptake, periplasm), EC 3.6.3.24
   ATP [cytosol] + H2O [cytosol] + Nickel [periplasm] -> ADP [cytosol] + H+ [cytosol] + Nickel [cytosol] + Phosphate [cytosol]
   Genes: k141_41_153 or k141_60_100 or k141_87_11 or k141_88_38

53. Zinc (Zn+2) ABC transporter, efflux (periplasm), EC 3.6.3.5
   ATP [cytosol] + H2O [cytosol] + Zinc [cytosol] -> ADP [cytosol] + H+ [cytosol] + Phosphate [cytosol] + Zinc [periplasm]
   Genes: k141_27_3

54. Zinc (Zn+2) transport via ABC system (periplasm), EC 3.6.3.5
   ATP [cytosol] + H2O [cytosol] + Zinc [periplasm] -> ADP [cytosol] + H+ [cytosol] + Phosphate [cytosol] + Zinc [cytosol]
   Genes: k141_49_20 or k141_96_34 or (k141_49_20 and k141_91_70)